One subsystem of Path2Models BMID000000140861, a genome-scale metabolic model of Synechocystis sp. PCC 6803 substr. GT-I: 3 reactions and 2 genes.
The model assigns no subsystems; reactions are grouped by the KEGG pathway of their KEGG reaction, so a group may be only a fragment of its pathway. Arrows are two-way because the pipeline did not curate directions.

1. Androsterone:NADP+ oxidoreductase, EC 1.1.1.209, 1.1.1.213, 1.1.1.50
   H(+) + 5alpha-androstane-3,17-dione + NADPH ⇌ NADP(+) + androsterone  (intracellular)
   Genes: MetaCyc_GJOT_1851_MONOMER

2. Testosterone:NADP+ 17-oxidoreductase, EC 1.1.1.239, 1.1.1.51, 1.1.1.62, 1.1.1.63, 1.1.1.64
   H(+) + androstenedione + NADPH ⇌ testosterone + NADP(+)  (intracellular)
   Genes: MetaCyc_GJOT_1984_MONOMER

3. Pregnenolone:NAD+ 3-oxidoreductase, EC 1.1.1.145, 1.1.1.51, 5.3.3.1
   H(+) + NADH(2-) + progesterone ⇌ pregnenolone + NAD(+)  (intracellular)
   Genes: MetaCyc_GJOT_1984_MONOMER

Genes: MetaCyc_GJOT_1851_MONOMER, MetaCyc_GJOT_1984_MONOMER

Subsystem: Steroid hormone biosynthesis